Stanieria-Cyanosphaera (paromita98/RECONSTRUCTION-OF-GENOME-SCALE-METABOLIC-MODEL): (4Z,7Z,10Z,13Z,16Z)-docosapentaenoate biosynthesis (6-desaturase)
Organism: Stanieria cyanosphaera
25 reactions.

1. Succinyl-CoA:acetyl-CoA C-acyltransferase (rxn00598_c0), EC 2.3.1.9, 2.3.1.16
   CoA + 3-Oxoadipyl-CoA => Acetyl-CoA + Succinyl-CoA  (cytosol)
   KEGG R00829; MetaNetX MNXR94967

2. acetyl-CoA:propanoyl-CoA 2-C-acetyltransferase (rxn00676_c0), EC 2.3.1.9, 2.3.1.16
   Acetyl-CoA + Propionyl-CoA <=> CoA + 2-Methylacetoacetyl-CoA  (cytosol)
   KEGG R00927; MetaNetX MNXR95195

3. butanoyl-CoA:acetyl-CoA C-butanoyltransferase (rxn00874_c0), EC 2.3.1.9, 2.3.1.16
   Acetyl-CoA + Butyryl-CoA <=> CoA + 3-Oxohexanoyl-CoA  (cytosol)
   KEGG R01177; MetaNetX MNXR95196

4. Octanoyl-CoA:acetyl-CoA C-acyltransferase (rxn02680_c0), EC 2.3.1.9, 2.3.1.16
   Acetyl-CoA + Octanoyl-CoA <=> CoA + 3-Oxodecanoyl-CoA  (cytosol)
   KEGG R03778; MetaNetX MNXR95198

5. myristoyl-CoA:acetylCoA C-myristoyltransferase (rxn02804_c0), EC 2.3.1.9, 2.3.1.16
   Acetyl-CoA + Myristoyl-CoA <=> CoA + 3-Oxopalmitoyl-CoA  (cytosol)
   KEGG R03991; MetaNetX MNXR95203

6. Decanoyl-CoA:acetyl-CoA C-acyltransferase (rxn03243_c0), EC 2.3.1.9, 2.3.1.16
   Acetyl-CoA + Decanoyl-CoA <=> CoA + 3-Oxododecanoyl-CoA  (cytosol)
   KEGG R04742; MetaNetX MNXR95200

7. Hexanoyl-CoA:acetyl-CoA C-acyltransferase (rxn03248_c0), EC 2.3.1.9, 2.3.1.16
   Acetyl-CoA + Hexanoyl-CoA <=> CoA + 3-Oxooctanoyl-CoA  (cytosol)
   KEGG R04747; MetaNetX MNXR109092

8. rxn03796 (rxn03796_c0), EC 2.3.1.9, 2.3.1.16
   CoA + Benzoyl acetyl-CoA <=> H+ + Acetyl-CoA + Benzoyl-CoA  (cytosol)
   KEGG R05506; MetaNetX MNXR109642

9. Acyl-CoA:acetyl-CoA C-acyltransferase (rxn05831_c0), EC 2.3.1.9, 2.3.1.16
   Acetyl-CoA + Acyl-CoA <=> CoA + 3-Oxoacyl-CoA  (cytosol)
   KEGG R00391; MetaNetX MNXR100928

10. Lauroyl-CoA:acetyl-CoA C-acyltransferase (rxn06510_c0), EC 2.3.1.9, 2.3.1.16
   Acetyl-CoA + Lauroyl-CoA <=> CoA + 3-Oxotetradecanoyl-CoA  (cytosol)
   KEGG R03858; MetaNetX MNXR95201

11. rxn07681 (rxn07681_c0), EC 2.3.1.9, 2.3.1.16
   Acetyl-CoA + OPC6-CoA <=> CoA + 3-Oxo-OPC8-CoA  (cytosol)
   KEGG R07891; MetaNetX MNXR111474

12. rxn07685 (rxn07685_c0), EC 2.3.1.9, 2.3.1.16
   Acetyl-CoA + OPC4-CoA <=> CoA + 3-Oxo-OPC6-CoA  (cytosol)
   KEGG R07895; MetaNetX MNXR111478

13. rxn07689 (rxn07689_c0), EC 2.3.1.9, 2.3.1.16
   Acetyl-CoA + (+)-7-Isojasmonic acid CoA <=> CoA + 3-Oxo-OPC4-CoA  (cytosol)
   KEGG R07899; MetaNetX MNXR111482

14. rxn07727 (rxn07727_c0), EC 2.3.1.9, 2.3.1.16
   Acetyl-CoA + (4Z,7Z,10Z,13Z,16Z,19Z)-Docosahexaenoyl-CoA <=> CoA + (6Z,9Z,12Z,15Z,18Z,21Z)-3-Oxotetracosahexa-6,9,12,15,18,21-enoyl-CoA  (cytosol)
   KEGG R07937; MetaNetX MNXR111520

15. rxn07743 (rxn07743_c0), EC 2.3.1.9, 2.3.1.16
   Acetyl-CoA + (4Z,7Z,10Z,13Z,16Z)-Docosapentaenoyl-CoA <=> CoA + (6Z,9Z,12Z,15Z,18Z)-3-Oxotetracosapenta-6,9,12,15,18-enoyl-CoA  (cytosol)
   KEGG R07953; MetaNetX MNXR111536

16. 7-methyl-3-oxo-6-octenoyl-CoA:acetyl-CoA C-acyltransferase (rxn07880_c0), EC 2.3.1.9, 2.3.1.16
   CoA + 7-Methyl-3-oxo-6-octenoyl-CoA <=> Acetyl-CoA + 5-Methylhex-4-enoyl-CoA  (cytosol)
   KEGG R08091; MetaNetX MNXR111670

17. 3-methylcrotonyl-CoA:acetyl-CoA C-acyltransferase (rxn07884_c0), EC 2.3.1.9, 2.3.1.16
   CoA + 5-Methyl-3-oxo-4-hexenoyl-CoA <=> H+ + Acetyl-CoA + Dimethylacryloyl-CoA  (cytosol)
   KEGG R08095; MetaNetX MNXR111674

18. 3-Hydroxypropionyl-CoA hydro-lyase (rxn02181_c0), EC 4.2.1.116
   3-Hydroxypropanoyl-CoA <=> H2O + Acrylyl-CoA  (cytosol)
   KEGG R03045; MetaNetX MNXR100691

19. acetyl-CoA C-acyltransferase, putative / 3-ketoacyl-CoA thiolase, putative (rxn03288_c0), EC 2.3.1.9, 2.3.1.16
   CoA + 3alpha,7alpha-Dihydroxy-5beta-24-oxocholestanoyl-CoA => Propionyl-CoA + Chenodeoxyglycocholoyl-CoA  (cytosol)

20. 3-ketoacyl-CoA thiolase (rxn08767_c0), EC 2.3.1.9, 2.3.1.16
   CoA + 3-Oxostearoyl-CoA => H+ + Acetyl-CoA + Palmitoyl-CoA  (cytosol)

21. acyl-CoA oxidase (hexadecanoyl-CoA), peroxisomal (rxn09476_c0), EC 1.3.3.6
   O2 + Palmitoyl-CoA => H2O2 + (2E)-Hexadecenoyl-CoA  (cytosol)

22. acyl-CoA oxidase (octadecanoyl-CoA), peroxisomal (rxn09475_c0), EC 1.3.3.6
   H+ + O2 + strcoa => H2O2 + (2E)-Octadecenoyl-CoA  (cytosol)

23. acyl-CoA oxidase (rxn09477_c0), EC 1.3.3.6
   O2 + Myristoyl-CoA => H2O2 + (2E)-Tetradecenoyl-CoA  (cytosol)

24. acyl-CoA oxidase (dodecanoyl-CoA), peroxisomal (rxn09478_c0), EC 1.3.3.6
   O2 + Lauroyl-CoA => H2O2 + (2E)-Dodecenoyl-CoA  (cytosol)

25. acyl-CoA oxidase (decanoyl-CoA), peroxisomal (rxn09479_c0), EC 1.3.3.6
   O2 + Decanoyl-CoA => H2O2 + (2E)-Decenoyl-CoA  (cytosol)